Cardiolipin Biosynthesis CL(14:1(11Z)/14:1(9Z)/18:0/20:1(11Z)) (SMP0008770, PW009628)

Organism: Saccharomyces cerevisiae
Category: Metabolite Pathway / Metabolic

Summary
The biosynthesis of cardiolipin (CL) begins in the endoplasmic reticulum. Glycerone phosphate interacts with an NADPH resulting in the release of NADP and glycerol 3-phosphate. Glycerol 3-phosphate reacts with glycerol-3-phosphate O-acyltransferase resulting in the release of 1-acyl-sn-glycerol 3-phosphate (lysophosphatidic acid or LysoPA). The resulting compound reacts with an acyl-CoA via lysophosphatidate acyltransferase, resulting in the release of a phosphatidic acid (PA or 1,2-diacyl-sn-glycerol 3-phosphate). Phosphatidic acid is transported to the mitochondrial outer membrane. Once in, it gets transported into the mitochondrial inner membrane. The phosphatidic acid reacts with cytidine triphosphate through a phosphatidate cytidyltransferase resulting in the release of a CDP-diacylglycerol (CDP-DG). The resulting compound reacts with a glycerol 3-phosphate through a CDP-diacylglycerol-glycerol-3-phosphate 3-phosphatidyltransferase resulting in the release of cytidine monophosphate and phosphatidylglycerophosphate (PGP). PGP reacts with phosphatidylglycerophosphatase GEP4 resulting in the release of phosphatidylglycerol (PG). PG reacts with a CDP-DG through a cardiolipin synthase resulting in the release of CL and cytidine monophosphate. Cardiolipin remodelling begins with the removal of an acyl chain to form 1-monolysocardiolipin (1-MLCL) via the lipase Cld1p. This is followed by the enzyme Taz1p transferring an acyl chain from a phospholipid (e.g. phosphatidylcholine) to reform cardiolipin.

Proteins
Glycerol-3-phosphate O-acyltransferase 2 (GPT2, P36148); Glycerol-3-phosphate O-acyltransferase 1 (SCT1, P32784); acyl-CoA:lyso-phospholipid acyltransferase (ALE1, Q08548); Probable 1-acyl-sn-glycerol-3-phosphate acyltransferase (SLC1, P33333); Lipase 4 (TGL4, P36165); Lysophosphatidic acid:oleoyl-CoA acyltransferase 1 (LOA1, Q06508); Lipase 5 (TGL5, Q12043); CDP-diacylglycerol--glycerol-3-phosphate 3-phosphatidyltransferase (PGS1, P25578); Phosphatidate cytidylyltransferase, mitochondrial (TAM41, P53230); Phosphatidylglycerophosphatase GEP4, mitochondrial (GEP4, P38812); Protein UPS1, mitochondrial (UPS1, Q05776); Mitochondrial distribution and morphology protein 34 (MDM34, P53083); Phosphatidate cytidylyltransferase (CDS1, P38221); Mitochondrial distribution and morphology protein 35 (MDM35, O60200); Maintenance of mitochondrial morphology protein 1 (MMM1, P41800); Mitochondrial distribution and morphology protein 10 (MDM10, P18409); Mitochondrial distribution and morphology protein 12 (MDM12, Q92328); Cardiolipin synthase (CMP-forming) (CRD1, Q07560); lipase Cldp1 (CENPK1137D_3078, N1P9W4); transacylase Taz1p (CENPK1137D_1833, N1NWI7)

Metabolites
(2E)-Hexadecenoyl-CoA; 1-MLCL(0:0/16:0/16:0/16:0); 1-palmitoylglycerol 3-phosphate; 2-MLCL(16:0/16:0/16:0/0:0); CDP-DG(14:1(11Z)/14:1(9Z)); CDP-DG(18:0/20:1(11Z)); CL(14:1(11Z)/14:1(9Z)/18:0/20:1(11Z)); Coenzyme A; Cytidine monophosphate; Cytidine triphosphate; Glycerol 3-phosphate; Glycerone phosphate; Hydrogen Ion; NADP; NADPH; PA(14:1(11Z)/14:1(9Z)); PG(16:0/16:0); PGP(16:0/16:0); Palmityl-CoA; Phosphate; Pyrophosphate; Water

Reactions
1. Hydrogen Ion + Glycerone phosphate + NADPH => NADP + Glycerol 3-phosphate
2. (2E)-Hexadecenoyl-CoA + Glycerol 3-phosphate => Coenzyme A + 1-palmitoylglycerol 3-phosphate; catalysed by Glycerol-3-phosphate O-acyltransferase (GPT2, SCT1)
3. Palmityl-CoA + 1-palmitoylglycerol 3-phosphate => Coenzyme A + PA(14:1(11Z)/14:1(9Z)); catalysed by oleoyl-CoA: lysophosphatidate acyltransferase (LOA1, ALE1, TGL4, SLC1, TGL5)
4. Transport: PA(14:1(11Z)/14:1(9Z)) [Mitochondrial Outer Membrane] => PA(14:1(11Z)/14:1(9Z)) [Inner Membrane]; transporter: Ups1/Mdm35p heterodimer (UPS1, MDM35)
5. Transport: PA(14:1(11Z)/14:1(9Z)) [Endoplasmic Reticulum] => PA(14:1(11Z)/14:1(9Z)) [Mitochondrial Outer Membrane]; transporter: ERMES COMPLEX (MMM1, MDM12, MDM10, MDM34)
6. PA(14:1(11Z)/14:1(9Z)) + Cytidine triphosphate + Hydrogen Ion => CDP-DG(14:1(11Z)/14:1(9Z)) + Pyrophosphate; catalysed by Phosphatidate cytidylyltransferase (CDS1, TAM41); EC 2.7.7.41
7. CDP-DG(14:1(11Z)/14:1(9Z)) + Glycerol 3-phosphate => Cytidine monophosphate + PGP(16:0/16:0) + Hydrogen Ion; catalysed by CDP-diacylglycerol--glycerol-3-phosphate 3-phosphatidyltransferase (PGS1); EC 2.7.8.5
8. Water + PGP(16:0/16:0) => PG(16:0/16:0) + Phosphate; catalysed by Phosphatidylglycerophosphatase GEP4, mitochondrial (GEP4); EC 3.1.3.27
9. PG(16:0/16:0) + CDP-DG(18:0/20:1(11Z)) => Cytidine monophosphate + CL(14:1(11Z)/14:1(9Z)/18:0/20:1(11Z)) + Hydrogen Ion; catalysed by Cardiolipin synthase (CMP-forming) (CRD1); EC 2.7.8.41
10. CL(14:1(11Z)/14:1(9Z)/18:0/20:1(11Z)) => CL(14:1(11Z)/14:1(9Z)/18:0/20:1(11Z)) (the change is not specified)
11. CL(14:1(11Z)/14:1(9Z)/18:0/20:1(11Z)) => 1-MLCL(0:0/16:0/16:0/16:0); catalysed by lipase Cldp1 (CENPK1137D_3078)
12. 1-MLCL(0:0/16:0/16:0/16:0) => 2-MLCL(16:0/16:0/16:0/0:0)
13. 2-MLCL(16:0/16:0/16:0/0:0) => 2-MLCL(16:0/16:0/16:0/0:0) (the change is not specified)
14. 2-MLCL(16:0/16:0/16:0/0:0) => CL(14:1(11Z)/14:1(9Z)/18:0/20:1(11Z)); catalysed by transacylase Taz1p (CENPK1137D_1833)

References
PMID 8196651, PMID 7961476, PMID 15210723, PMID 7476212, PMID 8789261, PMID 9169874, PMID 11544256, PMID 8196765, PMID 24374639, PMID 7608137, PMID 1332308, PMID 8972579, PMID 8203164